AGORA2 Vibrio parahaemolyticus v110: Transport, periplasmatic (part 1 of 2)
Organism: Vibrio parahaemolyticus v110
296 reactions.

1. 1,5-Diaminopentane diffusion extracellular to periplasm (15DAPtex)
   1,5-Diaminopentane [extracellular space] <-> 1,5-Diaminopentane [periplasm]

2. Lysine/Cadaverine antiporter, periplasmatic (CADVtpp)
   1,5-Diaminopentane [cytosol] + proton [periplasm] + L-lysine [periplasm] <-> 1,5-Diaminopentane [periplasm] + proton [cytosol] + L-lysine [cytosol]

3. L-lysine transport out via proton antiport reversible, periplasmatic (LYSt3rpp)
   proton [periplasm] + L-lysine [cytosol] <-> proton [cytosol] + L-lysine [periplasm]

4. L-lysine diffusion extracellular to periplasm (LYS_Ltex)
   L-lysine [extracellular space] <-> L-lysine [periplasm]

5. L-lysine transport via ABC system, periplasmatic (LYSabcpp), EC 3.6.3.21
   ATP [cytosol] + Water [cytosol] + L-lysine [periplasm] -> ADP [cytosol] + proton [cytosol] + L-lysine [cytosol] + hydrogenphosphate [cytosol]

6. meso-2,6-Diaminoheptanedioate diffusion extracellular to periplasm (26DAP_Mtex)
   meso-2,6-Diaminoheptanedioate [extracellular space] <-> meso-2,6-Diaminoheptanedioate [periplasm]

7. meso-2,6-Diaminoheptanedioate transport via proton symport, reversible, periplasmatic (26DAPt2rpp)
   meso-2,6-Diaminoheptanedioate [periplasm] + proton [periplasm] <-> meso-2,6-Diaminoheptanedioate [cytosol] + proton [cytosol]

8. 4-hydroxybenzoate diffusion extracellular to periplasm (4HBZtex)
   4-hydroxybenzoate [extracellular space] <-> 4-hydroxybenzoate [periplasm]

9. 4-Hydroxybenzoate transport via proton symport, periplasmatic (4HBZt2pp)
   4-hydroxybenzoate [periplasm] + proton [periplasm] <-> 4-hydroxybenzoate [cytosol] + proton [cytosol]

10. 4-hydroxyphenylacetate diffusion extracellular to periplasm (4HPHACtex)
   4-hydroxyphenylacetate [extracellular space] <-> 4-hydroxyphenylacetate [periplasm]

11. hydroxyphenylacetate transport in via proton symporter, periplasmatic (HPACt2rpp)
   4-hydroxyphenylacetate [periplasm] + proton [periplasm] <-> 4-hydroxyphenylacetate [cytosol] + proton [cytosol]

12. 5-aminosalicylic acid (Mesalamine) diffusion extracellular to periplasm (5ASAtex)
   5-Aminosalicylic Acid (Mesalamine) [extracellular space] <-> 5-Aminosalicylic Acid (Mesalamine) [periplasm]

13. 5-aminosalicylic acid permease, periplasmatic (5ASAppp)
   5-Aminosalicylic Acid (Mesalamine) [periplasm] <-> 5-Aminosalicylic Acid (Mesalamine) [cytosol]

14. 5-Fluorouracil diffusion extracellular to periplasm (5FURAtex)
   5-Fluorouracil [extracellular space] <-> 5-Fluorouracil [periplasm]

15. 5-Fluorouracil transport via Faciliated Diffusion, periplasmatic (5FURAtpp)
   5-Fluorouracil [periplasm] <-> 5-Fluorouracil [cytosol]

16. 7-Aminoclonazepam diffusion extracellular to periplasm (7A_CZPtex)
   7-Aminoclonazepam [extracellular space] <-> 7-Aminoclonazepam [periplasm]

17. 7-Aminoclonazepam transport, reversible, hypothetical reaction, periplasmatic (t7ACZPpp)
   7-Aminoclonazepam [periplasm] <-> 7-Aminoclonazepam [cytosol]

18. N-Acetyl-5-Aminosalicylic Acid permease, periplasmatic (AC5ASAppp)
   N-Acetyl-5-Aminosalicylic Acid [cytosol] <-> N-Acetyl-5-Aminosalicylic Acid [periplasm]

19. N-Acetyl-5-Aminosalicylic Acid diffusion extracellular to periplasm (AC5ASAtex)
   N-Acetyl-5-Aminosalicylic Acid [extracellular space] <-> N-Acetyl-5-Aminosalicylic Acid [periplasm]

20. acetaldehyde diffusion extracellular to periplasm (ACALDtex)
   Acetaldehyde [extracellular space] <-> Acetaldehyde [periplasm]

21. Acetaldehyde Reversible Transport, periplasmatic (ACALDtpp)
   Acetaldehyde [periplasm] <-> Acetaldehyde [cytosol]

22. N-acetyl-D-glucosamine diffusion extracellular to periplasm (ACGAMtex)
   N-acetyl-D-glucosamine [extracellular space] <-> N-acetyl-D-glucosamine [periplasm]

23. acgam[c] transport via proton symport, periplasmatic (ACGAMtr2pp)
   N-acetyl-D-glucosamine [periplasm] + proton [periplasm] <-> N-acetyl-D-glucosamine [cytosol] + proton [cytosol]

24. N-Acetylisoniazid permease, periplasmatic (ACISNZDppp)
   N-Acetylisoniazid [cytosol] <-> N-Acetylisoniazid [periplasm]

25. N-Acetylisoniazid diffusion extracellular to periplasm (ACISNZDtex)
   N-Acetylisoniazid [extracellular space] <-> N-Acetylisoniazid [periplasm]

26. acetate diffusion extracellular to periplasm (ACtex)
   Acetate [extracellular space] <-> Acetate [periplasm]

27. acetate transporter, periplasmatic (ACtrpp)
   Acetate [periplasm] <-> Acetate [cytosol]

28. Adenosylcobalamin diffusion extracellular to periplasm (ADOCBLtex)
   Adenosylcobalamin [extracellular space] <-> Adenosylcobalamin [periplasm]

29. Adenosylcobalamin transport via ABC system, periplasmatic (ADOCBLabcpp)
   Adenosylcobalamin [periplasm] + ATP [cytosol] + Water [cytosol] -> Adenosylcobalamin [cytosol] + ADP [cytosol] + proton [cytosol] + hydrogenphosphate [cytosol]

30. 2-Oxoglutarate diffusion extracellular to periplasm (AKGtex)
   2-Oxoglutarate [extracellular space] <-> 2-Oxoglutarate [periplasm]

31. 2-oxoglutarate reversible transport via symport, periplasmatic (AKGt2rpp)
   2-Oxoglutarate [periplasm] + proton [periplasm] <-> 2-Oxoglutarate [cytosol] + proton [cytosol]

32. L-alanyl-L-aspartate diffusion extracellular to periplasm (ALAASPtex)
   L-alanyl-L-aspartate [extracellular space] <-> L-alanyl-L-aspartate [periplasm]

33. L-alanyl-L-aspartate transport via ABC system, periplasmatic (ALAASPabcpp)
   L-alanyl-L-aspartate [periplasm] + ATP [cytosol] + Water [cytosol] -> ADP [cytosol] + L-alanyl-L-aspartate [cytosol] + proton [cytosol] + hydrogenphosphate [cytosol]

34. L-alanyl-L-glutamine diffusion extracellular to periplasm (ALAGLNtex)
   L-alanyl-L-glutamine [extracellular space] <-> L-alanyl-L-glutamine [periplasm]

35. L-alanyl-L-glutamine transport via ABC system, periplasmatic (ALAGLNabcpp)
   L-alanyl-L-glutamine [periplasm] + ATP [cytosol] + Water [cytosol] -> ADP [cytosol] + L-alanyl-L-glutamine [cytosol] + proton [cytosol] + hydrogenphosphate [cytosol]

36. L-alanyl-L-glutamate diffusion extracellular to periplasm (ALAGLUtex)
   L-alanyl-L-glutamate [extracellular space] <-> L-alanyl-L-glutamate [periplasm]

37. L-alanyl-L-glutamate transport via ABC system, periplasmatic (ALAGLUabcpp)
   L-alanyl-L-glutamate [periplasm] + ATP [cytosol] + Water [cytosol] -> ADP [cytosol] + L-alanyl-L-glutamate [cytosol] + proton [cytosol] + hydrogenphosphate [cytosol]

38. L-alanylglycine diffusion extracellular to periplasm (ALAGLYtex)
   L-alanylglycine [extracellular space] <-> L-alanylglycine [periplasm]

39. L-alanylglycine transport via ABC system, periplasmatic (ALAGLYabcpp)
   L-alanylglycine [periplasm] + ATP [cytosol] + Water [cytosol] -> ADP [cytosol] + L-alanylglycine [cytosol] + proton [cytosol] + hydrogenphosphate [cytosol]

40. L-alanyl-L-histidine diffusion extracellular to periplasm (ALAHIStex)
   L-alanyl-L-histidine [extracellular space] <-> L-alanyl-L-histidine [periplasm]

41. L-alanyl-L-histidine transport via ABC system, periplasmatic (ALAHISabcpp)
   L-alanyl-L-histidine [periplasm] + ATP [cytosol] + Water [cytosol] -> ADP [cytosol] + L-alanyl-L-histidine [cytosol] + proton [cytosol] + hydrogenphosphate [cytosol]

42. L-alanyl-L-leucine diffusion extracellular to periplasm (ALALEUtex)
   L-alanyl-L-leucine [extracellular space] <-> L-alanyl-L-leucine [periplasm]

43. L-alanyl-L-leucine transport via ABC system, periplasmatic (ALALEUabcpp)
   L-alanyl-L-leucine [periplasm] + ATP [cytosol] + Water [cytosol] -> ADP [cytosol] + L-alanyl-L-leucine [cytosol] + proton [cytosol] + hydrogenphosphate [cytosol]

44. L-alanyl-L-threonine diffusion extracellular to periplasm (ALATHRtex)
   L-alanyl-L-threonine [extracellular space] <-> L-alanyl-L-threonine [periplasm]

45. L-alanyl-L-threonine transport via ABC system, periplasmatic (ALATHRabcpp)
   L-alanyl-L-threonine [periplasm] + ATP [cytosol] + Water [cytosol] -> ADP [cytosol] + L-alanyl-L-threonine [cytosol] + proton [cytosol] + hydrogenphosphate [cytosol]

46. L-alanine diffusion extracellular to periplasm (ALA_Ltex)
   L-alanine [extracellular space] <-> L-alanine [periplasm]

47. L-Alanine Reversible Transport via Proton Symport, periplasmatic (ALAt2rpp)
   L-alanine [periplasm] + proton [periplasm] <-> L-alanine [cytosol] + proton [cytosol]

48. 7-Amino Nitrozepam diffusion extracellular to periplasm (ANZPtex)
   7-Amino Nitrozepam [extracellular space] <-> 7-Amino Nitrozepam [periplasm]

49. 7-Amino Nitrozepam transport, reversible, hypothetical reaction, periplasmatic (tANZPpp)
   7-Amino Nitrozepam [periplasm] <-> 7-Amino Nitrozepam [cytosol]

50. Arabinotriose diffusion extracellular to periplasm (ARABTTRtex)
   Arabinotriose [extracellular space] <-> Arabinotriose [periplasm]

51. D-Arabinose diffusion extracellular to periplasm (ARAB_Dtex)
   D-Arabinose [extracellular space] <-> D-Arabinose [periplasm]

52. D-Arabinose transport via proton symport, periplasmatic (ARABDt2pp)
   D-Arabinose [periplasm] + proton [periplasm] <-> D-Arabinose [cytosol] + proton [cytosol]

53. L-arabinose diffusion extracellular to periplasm (ARAB_Ltex)
   L-arabinose [extracellular space] <-> L-arabinose [periplasm]

54. L-arginine diffusion extracellular to periplasm (ARG_Ltex)
   L-arginine [extracellular space] <-> L-arginine [periplasm]

55. L-arginine transport via ABC system, periplasmatic (ARGabcpp), EC 3.6.3.21
   L-arginine [periplasm] + ATP [cytosol] + Water [cytosol] -> ADP [cytosol] + L-arginine [cytosol] + proton [cytosol] + hydrogenphosphate [cytosol]

56. Y+Lat2 Utilized Transport, periplasmatic (r1667pp)
   L-arginine [periplasm] + Ornithine [cytosol] <-> L-arginine [cytosol] + Ornithine [periplasm]

57. ornithine transport via ABC system, periplasmatic (ORNabcpp), EC 3.6.3.21
   ATP [cytosol] + Water [cytosol] + Ornithine [periplasm] -> ADP [cytosol] + proton [cytosol] + Ornithine [cytosol] + hydrogenphosphate [cytosol]

58. Ornithine diffusion extracellular to periplasm (ORNtex)
   Ornithine [extracellular space] <-> Ornithine [periplasm]

59. L-asparagine diffusion extracellular to periplasm (ASN_Ltex)
   L-asparagine [extracellular space] <-> L-asparagine [periplasm]

60. L-asparagine reversible transport via proton symport, periplasmatic (ASNt2rpp)
   L-asparagine [periplasm] + proton [periplasm] <-> L-asparagine [cytosol] + proton [cytosol]

61. L-aspartate diffusion extracellular to periplasm (ASP_Ltex)
   L-aspartate [extracellular space] <-> L-aspartate [periplasm]

62. L-aspartate transport via ABC system, periplasmatic (ASPabcpp), EC 3.6.3.21
   L-aspartate [periplasm] + ATP [cytosol] + Water [cytosol] -> ADP [cytosol] + L-aspartate [cytosol] + proton [cytosol] + hydrogenphosphate [cytosol]

63. L-asparate transport via proton symport (3 H), periplasmatic (ASPt2_3pp)
   L-aspartate [periplasm] + 3 proton [periplasm] -> L-aspartate [cytosol] + 3 proton [cytosol]

64. chenodeoxycholate diffusion extracellular to periplasm (C02528tex)
   chenodeoxycholate [extracellular space] <-> chenodeoxycholate [periplasm]

65. calcium(2+) diffusion extracellular to periplasm (CA2tex), EC 3.6.3.8
   calcium(2+) [extracellular space] <-> calcium(2+) [periplasm]

66. Calcium transport via proton antiport, irreversible, periplasmatic (CAt4ipp)
   calcium(2+) [periplasm] + proton [cytosol] -> calcium(2+) [cytosol] + proton [periplasm]

67. Cob(I)alamin diffusion extracellular to periplasm (CBL1tex)
   Cob(I)alamin [extracellular space] <-> Cob(I)alamin [periplasm]

68. Cob(1)alamin transport via ABC system, periplasmatic (CBL1abcpp), EC 3.6.3.33
   ATP [cytosol] + Cob(I)alamin [periplasm] + Water [cytosol] -> ADP [cytosol] + Cob(I)alamin [cytosol] + proton [cytosol] + hydrogenphosphate [cytosol]

69. Cob(II)alamin diffusion extracellular to periplasm (CBL2tex)
   Cob(II)alamin [extracellular space] <-> Cob(II)alamin [periplasm]

70. Cob(II)alamin transport via ABC system, periplasmatic (CBL2abcpp)
   ATP [cytosol] + Cob(II)alamin [periplasm] + Water [cytosol] -> ADP [cytosol] + Cob(II)alamin [cytosol] + proton [cytosol] + hydrogenphosphate [cytosol]

71. cadmium transport out via ABC system, periplasmatic (CD2abc1pp)
   ATP [cytosol] + Cadmium [cytosol] + Water [cytosol] -> ADP [cytosol] + Cadmium [periplasm] + proton [cytosol] + hydrogenphosphate [cytosol]

72. Cadmium diffusion extracellular to periplasm (CD2tex)
   Cadmium [extracellular space] <-> Cadmium [periplasm]

73. cellobiose diffusion extracellular to periplasm (CELLBtex)
   cellobiose [extracellular space] <-> cellobiose [periplasm]

74. cellobiose transport via PEPPyr PTS, periplasmatic (CELBptspp)
   cellobiose [periplasm] + Phosphoenolpyruvate [cytosol] -> 6-Phospho-beta-D-glucosyl-(1,4)-D-glucose [cytosol] + Pyruvate [cytosol]

75. L-cysteinylglycine diffusion extracellular to periplasm (CGLYtex)
   L-cysteinylglycine [extracellular space] <-> L-cysteinylglycine [periplasm]

76. L-cysteinylglycine transport via ABC system, periplasmatic (CGLYabcpp)
   ATP [cytosol] + L-cysteinylglycine [periplasm] + Water [cytosol] -> ADP [cytosol] + L-cysteinylglycine [cytosol] + proton [cytosol] + hydrogenphosphate [cytosol]

77. Chloramphenicol diffusion extracellular to periplasm (CHLPHNCLtex)
   Chloramphenicol [extracellular space] <-> Chloramphenicol [periplasm]

78. Chloramphenicol transport, reversible, hypothetical reaction, periplasmatic (tCAPpp)
   Chloramphenicol [periplasm] <-> Chloramphenicol [cytosol]

79. Cholate diffusion extracellular to periplasm (CHOLATEtex)
   Cholate [extracellular space] <-> Cholate [periplasm]

80. Choline diffusion extracellular to periplasm (CHOLtex)
   Choline [extracellular space] <-> Choline [periplasm]

81. choline transport via proton symport, reversible, periplasmatic (CHLt2rpp)
   Choline [periplasm] + proton [periplasm] <-> Choline [cytosol] + proton [cytosol]

82. Citrate diffusion extracellular to periplasm (CITtex)
   Citrate [extracellular space] <-> Citrate [periplasm]

83. citrate transport in via proton symport, periplasmatic (CITt2pp)
   Citrate [periplasm] + proton [periplasm] -> Citrate [cytosol] + proton [cytosol]

84. iron (III) dicitrate transport via ABC system, periplasmatic (FEDCabcpp)
   ATP [cytosol] + 2 Citrate [periplasm] + Fe3+ [periplasm] + Water [cytosol] -> ADP [cytosol] + 2 Citrate [cytosol] + Fe3+ [cytosol] + proton [cytosol] + hydrogenphosphate [cytosol]

85. Chloride diffusion extracellular to periplasm (CLtex)
   Chloride [extracellular space] <-> Chloride [periplasm]

86. Major Facilitator(MFS) TCDB:2.A.1.14.6, periplasmatic (r2137pp)
   Chloride [periplasm] <-> Chloride [cytosol]

87. carbon dioxide diffusion extracellular to periplasm (CO2tex)
   Carbon dioxide [extracellular space] <-> Carbon dioxide [periplasm]

88. CO2 Transporter via Diffusion, periplasmatic (CO2tpp)
   Carbon dioxide [periplasm] <-> Carbon dioxide [cytosol]

89. Co2+ diffusion extracellular to periplasm (COBALT2tex)
   Co2+ [extracellular space] <-> Co2+ [periplasm]

90. cobalt transport in/out via permease (no H+), periplasmatic (COBALTt5pp)
   Co2+ [cytosol] <-> Co2+ [periplasm]

91. cytosine diffusion extracellular to periplasm (CSNtex)
   cytosine [extracellular space] <-> cytosine [periplasm]

92. cytosine transport inout via proton symporter, periplasmatic (CSNt6pp)
   cytosine [periplasm] + proton [periplasm] <-> cytosine [cytosol] + proton [cytosol]

93. Cu2+ diffusion extracellular to periplasm (CU2tex)
   Cu2+ [extracellular space] <-> Cu2+ [periplasm]

94. Copper transport via ABC system, periplasmatic (Cuabcpp)
   ATP [cytosol] + Cu2+ [periplasm] + Water [cytosol] -> ADP [cytosol] + Cu2+ [cytosol] + proton [cytosol] + hydrogenphosphate [cytosol]

95. Copper export via ATPase, periplasmatic (Cut1pp)
   ATP [cytosol] + Cu2+ [cytosol] + Water [cytosol] -> ADP [cytosol] + Cu2+ [periplasm] + proton [cytosol] + hydrogenphosphate [cytosol]

96. Clonazepam diffusion extracellular to periplasm (CZPtex)
   Clonazepam [extracellular space] <-> Clonazepam [periplasm]

97. Clonazepam transport, reversible, hypothetical reaction, periplasmatic (tCZPpp)
   Clonazepam [periplasm] <-> Clonazepam [cytosol]

98. deoxycholic acid diffusion extracellular to periplasm (DCHACtex)
   deoxycholic acid [extracellular space] <-> deoxycholic acid [periplasm]

99. Gemcitabine diffusion extracellular to periplasm (DFDCYTDtex)
   Gemcitabine [extracellular space] <-> Gemcitabine [periplasm]

100. Cytidine Deaminase (Gemcitabine), periplasmatic (DFDCYTDDepp)
   Gemcitabine + Water + proton -> 2,2-Difluorodeoxyuridine + Ammonium  (periplasm)

101. 2,2-Difluorodeoxyuridine diffusion extracellular to periplasm (DFDURItex)
   2,2-Difluorodeoxyuridine [extracellular space] <-> 2,2-Difluorodeoxyuridine [periplasm]

102. glycochenodeoxycholate diffusion extracellular to periplasm (DGCHOLtex)
   glycochenodeoxycholate [extracellular space] <-> glycochenodeoxycholate [periplasm]

103. 2-deoxy-D-ribose diffusion extracellular to periplasm (DRIBtex)
   2-deoxy-D-ribose [extracellular space] <-> 2-deoxy-D-ribose [periplasm]

104. Deoxyribose transport via ABC system, periplasmatic (DRIBabcpp)
   ATP [cytosol] + 2-deoxy-D-ribose [periplasm] + Water [cytosol] -> ADP [cytosol] + 2-deoxy-D-ribose [cytosol] + proton [cytosol] + hydrogenphosphate [cytosol]

105. ethanol diffusion extracellular to periplasm (ETOHtex)
   Ethanol [extracellular space] <-> Ethanol [periplasm]

106. ethanol reversible transport via proton symport, periplasmatic (ETOHt2rpp)
   Ethanol [periplasm] + proton [periplasm] <-> Ethanol [cytosol] + proton [cytosol]

107. 5-Fluorocytosine diffusion extracellular to periplasm (FCSNtex)
   5-Fluorocytosine [extracellular space] <-> 5-Fluorocytosine [periplasm]

108. 5-fluorocytosine transport via Faciliated Diffusion, periplasmatic (FCSNtpp)
   5-Fluorocytosine [periplasm] <-> 5-Fluorocytosine [cytosol]

109. Fe2+ diffusion extracellular to periplasm (FE2tex)
   Fe2+ [extracellular space] <-> Fe2+ [periplasm]

110. iron (II) transport via ABC system, periplasmatic (FE2abcpp)
   ATP [cytosol] + Fe2+ [periplasm] + Water [cytosol] -> ADP [cytosol] + Fe2+ [cytosol] + proton [cytosol] + hydrogenphosphate [cytosol]

111. Fe3+ diffusion extracellular to periplasm (FE3tex)
   Fe3+ [extracellular space] <-> Fe3+ [periplasm]

112. iron (III) transport via ABC system, periplasmatic (FE3abcpp), EC 3.6.3.30
   ATP [cytosol] + Fe3+ [periplasm] + Water [cytosol] -> ADP [cytosol] + Fe3+ [cytosol] + proton [cytosol] + hydrogenphosphate [cytosol]

113. Folate diffusion extracellular to periplasm (FOLtex)
   Folate [extracellular space] <-> Folate [periplasm]

114. FOLt, periplasmatic (FOLtpp)
   Folate [periplasm] + proton [periplasm] <-> Folate [cytosol] + proton [cytosol]

115. Formate diffusion extracellular to periplasm (FORtex)
   Formate [extracellular space] <-> Formate [periplasm]

116. formate transport via diffusion, periplasmatic (FORtpp)
   Formate [periplasm] <-> Formate [cytosol]

117. D-Fructose diffusion extracellular to periplasm (FRUtex)
   D-Fructose [extracellular space] <-> D-Fructose [periplasm]

118. D-fructose transport via PEP:Pyr PTS, periplasmatic (FRUptspp)
   D-Fructose [periplasm] + Phosphoenolpyruvate [cytosol] -> D-Fructose 1-phosphate [cytosol] + Pyruvate [cytosol]

119. Fumarate diffusion extracellular to periplasm (FUMtex)
   Fumarate [extracellular space] <-> Fumarate [periplasm]

120. fumarate irreversible transport via symport, periplasmatic (FUMt2pp)
   Fumarate [periplasm] + proton [periplasm] -> Fumarate [cytosol] + proton [cytosol]

121. D-Galactose diffusion extracellular to periplasm (GALtex)
   D-Galactose [extracellular space] <-> D-Galactose [periplasm]

122. D-galactose transport via ABC system, periplasmatic (GALabcpp), EC 3.6.3.17
   ATP [cytosol] + D-Galactose [periplasm] + Water [cytosol] -> ADP [cytosol] + D-Galactose [cytosol] + proton [cytosol] + hydrogenphosphate [cytosol]

123. Glycocholate diffusion extracellular to periplasm (GCHOLAtex)
   glycocholate [extracellular space] <-> glycocholate [periplasm]

124. D-gluconate diffusion extracellular to periplasm (GLCNtex)
   D-gluconate [extracellular space] <-> D-gluconate [periplasm]

125. D-gluconate transport via proton symport, reversible, periplasmatic (GLCNt2rpp)
   D-gluconate [periplasm] + proton [periplasm] <-> D-gluconate [cytosol] + proton [cytosol]

126. D-glucose diffusion extracellular to periplasm (GLC_Dtex)
   D-glucose [extracellular space] <-> D-glucose [periplasm]

127. D-glucose transport via ABC system, periplasmatic (GLCabcpp), EC 3.6.3.17
   ATP [cytosol] + D-glucose [periplasm] + Water [cytosol] -> ADP [cytosol] + D-glucose [cytosol] + proton [cytosol] + hydrogenphosphate [cytosol]

128. D-glucose transport via PEP:Pyr PTS, periplasmatic (GLCptspp)
   D-glucose [periplasm] + Phosphoenolpyruvate [cytosol] -> D-Glucose 6-phosphate [cytosol] + Pyruvate [cytosol]

129. L-glutamate diffusion extracellular to periplasm (GLU_Ltex)
   L-glutamate [extracellular space] <-> L-glutamate [periplasm]

130. L-glutamate transport via ABC system, periplasmatic (GLUabcpp), EC 3.6.3.21
   ATP [cytosol] + L-glutamate [periplasm] + Water [cytosol] -> ADP [cytosol] + L-glutamate [cytosol] + proton [cytosol] + hydrogenphosphate [cytosol]

131. L-glutamate transport via proton symport, reversible, periplasmatic (GLUt2rpp)
   L-glutamate [periplasm] + proton [periplasm] <-> L-glutamate [cytosol] + proton [cytosol]

132. Major Facilitator (Mfs) Tcdb:2.A.18.6.3, periplasmatic (r1144pp)
   L-glutamate [periplasm] + Sodium [periplasm] -> L-glutamate [cytosol] + Sodium [cytosol]

133. Glycyl-L-asparagine diffusion extracellular to periplasm (GLYASNtex)
   Glycyl-L-asparagine [extracellular space] <-> Glycyl-L-asparagine [periplasm]

134. Glycyl-L-asparagine transport via ABC system, periplasmatic (GLYASNabcpp)
   ATP [cytosol] + Glycyl-L-asparagine [periplasm] + Water [cytosol] -> ADP [cytosol] + Glycyl-L-asparagine [cytosol] + proton [cytosol] + hydrogenphosphate [cytosol]

135. Glycyl-L-aspartate diffusion extracellular to periplasm (GLYASPtex)
   Glycyl-L-aspartate [extracellular space] <-> Glycyl-L-aspartate [periplasm]

136. Glycyl-L-aspartate transport via ABC system, periplasmatic (GLYASPabcpp)
   ATP [cytosol] + Glycyl-L-aspartate [periplasm] + Water [cytosol] -> ADP [cytosol] + Glycyl-L-aspartate [cytosol] + proton [cytosol] + hydrogenphosphate [cytosol]

137. glycine betaine diffusion extracellular to periplasm (GLYBtex)
   glycine betaine [extracellular space] <-> glycine betaine [periplasm]

138. Glycine betaine transport via ABC system, periplasmatic (GLYBabcpp)
   ATP [cytosol] + glycine betaine [periplasm] + Water [cytosol] -> ADP [cytosol] + glycine betaine [cytosol] + proton [cytosol] + hydrogenphosphate [cytosol]

139. Gly-Cys diffusion extracellular to periplasm (GLYCYStex)
   Gly-Cys [extracellular space] <-> Gly-Cys [periplasm]

140. Gly-Cys ABC transporter, periplasmatic (GLYCYSabcpp)
   ATP [cytosol] + Gly-Cys [periplasm] + Water [cytosol] -> ADP [cytosol] + Gly-Cys [cytosol] + proton [cytosol] + hydrogenphosphate [cytosol]

141. Glycyl-L-glutamine diffusion extracellular to periplasm (GLYGLNtex)
   Glycyl-L-glutamine [extracellular space] <-> Glycyl-L-glutamine [periplasm]

142. Glycyl-L-glutamine transport via ABC system, periplasmatic (GLYGLNabcpp)
   ATP [cytosol] + Glycyl-L-glutamine [periplasm] + Water [cytosol] -> ADP [cytosol] + Glycyl-L-glutamine [cytosol] + proton [cytosol] + hydrogenphosphate [cytosol]

143. Glycyl-L-glutamate diffusion extracellular to periplasm (GLYGLUtex)
   Glycyl-L-glutamate [extracellular space] <-> Glycyl-L-glutamate [periplasm]

144. Glycyl-L-glutamate transport via ABC system, periplasmatic (GLYGLUabcpp)
   ATP [cytosol] + Glycyl-L-glutamate [periplasm] + Water [cytosol] -> ADP [cytosol] + Glycyl-L-glutamate [cytosol] + proton [cytosol] + hydrogenphosphate [cytosol]

145. Glycylleucine diffusion extracellular to periplasm (GLYLEUtex)
   Glycylleucine [extracellular space] <-> Glycylleucine [periplasm]

146. Transport of Glycylleucine by the Apical Pept1 Amino Acid Transporters, periplasmatic (GLYLEUPEPT1tcpp)
   Glycylleucine [periplasm] + proton [periplasm] -> Glycylleucine [cytosol] + proton [cytosol]

147. Glycyl-L-methionine diffusion extracellular to periplasm (GLYMETtex)
   Glycyl-L-methionine [extracellular space] <-> Glycyl-L-methionine [periplasm]